One subsystem of AGORA2 Campylobacter jejuni subsp jejuni 55037, a genome-scale metabolic model of Campylobacter jejuni subsp jejuni 55037, version 2.01: 27 reactions and 30 genes.

- 1-Pyrroline-4-hydroxy-2-carboxylate + H2O + H+ ⇌ 2,5-Dioxopentanoate + Ammonium in the cytosol. 1-Pyrroline-4-hydroxy-2-carboxylate aminohydrolase (decyclizing) (EC 3.5.4.22), encoded by CJE12_RS01565.
- 5-Deoxyadenosine + H2O → 5-deoxyribose + Adenine in the cytosol. 5-deoxyadenosine nuclosidase, no gene assigned.
- N-acetyl-L-glutamate(2-) + ATP → N-acetyl-L-gamma-glutamyl phosphate(3-) + ADP in the cytosol. acetylglutamate kinase (EC 2.7.2.8), encoded by 889218.3.165_2.peg.
- N(2)-acetyl-L-ornithine + Carbamoyl phosphate → N-Acetyl-L-citrulline + phosphate in the cytosol. N-acetylornithine carbamoyltransferase (EC 2.1.3.9), encoded by WP_002866850.1 or CJE12_RS01450.
- N(2)-acetyl-L-ornithine + 2-Oxoglutarate ⇌ 2-acetamido-5-oxopentanoate + L-glutamate in the cytosol. acetylornithine transaminase (EC 2.6.1.11), encoded by 889218.3.166_7.peg.
- ATP + L-glutamate → ADP + L-Glutamate 5-phosphate in the cytosol. glutamate 5-kinase (EC 2.7.2.11), encoded by 889218.3.418.peg.
- L-Glutamate 5-phosphate + H+ + NADPH ⇌ L-Glutamate 5-semialdehyde + NADP+ + phosphate in the cytosol. Glutamate-5-semialdehyde dehydrogenase, reversible (EC 1.2.1.41), encoded by 889218.3.1103.peg.
- S-Adenosyl-L-methionine + H+ → S-Adenosylmethioninamine + CO2 in the cytosol. Adenosylmethionine Decarboxylase (EC 4.1.1.50), no gene assigned.
- Allophanate + H2O + 3 H+ → 2 CO2 + 2 Ammonium in the cytosol. allophanate hydrolase (EC 3.5.1.54), encoded by (WP_002867083.1 or WP_002867084.1) or (CJE12_RS04100 and CJE12_RS04105).
- 4-Guanidinobutanamide + H2O → 4-Guanidinobutanoate + Ammonium in the cytosol. amidase (EC 3.5.1.4), encoded by CJE12_RS01205.
- 4-Aminobutanoate + L-arginine ⇌ 4-Guanidinobutanoate + Ornithine in the cytosol. L-Arginine:glycine amidinotransferase, encoded by CJE12_RS01690 or WP_002877809.1.
- H2O + 2-Phenylacetamide → Ammonium + phenylacetate in the cytosol. amidase (EC 3.5.1.4), encoded by CJE12_RS01205.
- Acetamide + H2O → Acetate + Ammonium in the cytosol. amidase (EC 3.5.1.4), encoded by CJE12_RS01205.
- Acrylamide + H2O → acrylate + Ammonium in the cytosol. amidase (EC 3.5.1.4), encoded by CJE12_RS01205.
- L-arginine + H+ → agmatinium(2+) + CO2 in the cytosol. arginine decarboxylase (EC 4.1.1.19), encoded by WP_032603137.1 or CJE12_RS04405.
- agmatinium(2+) + H2O → N-Carbamoylputrescine + Ammonium in the cytosol. Agmantine deiminase (EC 3.5.3.12), encoded by CJE12_RS01195.
- creatinine + H2O + H+ ⇌ N-Methylhydantoin + Ammonium in the cytosol. Creatinine iminohydrolase, encoded by CJE12_RS01390 or CJE12_RS04245 or WP_002854114.1.
- 2-Oxoglutarate + erythro-4-hydroxy-L-glutamate(1-) → 4-hydroxy-2-oxoglutarate(2-) + L-glutamate in the cytosol. L-Erythro-4-Hydroxyglutamate:2-Oxoglutarate Aminotransferase (EC 2.6.1.1), encoded by WP_002877257.1 or WP_002854656.1 or CJE12_RS00820 or CJE12_RS04395.
- gamma-glutamyl-gamma-butyraldehyde + H2O + NADP+ ⇌ gamma-glutamyl-gamma aminobutyric acid + 2 H+ + NADPH in the cytosol. gamma-glutamyl-gamma aminobutyric acid dehydrogenase (EC 1.2.1.-), encoded by CJE12_RS02305 or WP_002866058.1.
- gamma-glutamyl-gamma-butyraldehyde + H2O + NAD+ ⇌ gamma-glutamyl-gamma aminobutyric acid + 2 H+ + NADH in the cytosol. Gamma-glutamyl-gamma aminobutyric acid dehydrogenase, NAD (EC 1.2.1.-), encoded by WP_002866058.1 or CJE12_RS02305.
- ATP + Reduced glutathione + Spermidine → ADP + Glutathionylspermidine + H+ + phosphate in the cytosol. Glutathionylspermidine synthetase (EC 6.3.1.8), encoded by WP_002866629.1.
- 5-Methylthioadenosine + H2O → 5-Methylthio-D-ribose + Adenine in the cytosol. methylthioadenosine nucleosidase (EC 3.2.2.16), no gene assigned.
- NADP+ + L-proline ⇌ 1-Pyrroline-5-carboxylate + 2 H+ + NADPH in the cytosol. L-ProlineNADP+ 5-oxidoreductase (EC 1.5.1.2), encoded by CJE12_RS02050 or WP_002855729.1.
- NAD+ + L-proline → 1-Pyrroline-5-carboxylate + 2 H+ + NADH in the cytosol. L-ProlineNAD+ 5-Oxidoreductase (EC 1.5.1.2, 1.5.99.8), encoded by CJE12_RS02050 or WP_002855729.1.
- FAD + L-proline → 1-Pyrroline-5-carboxylate + FADH2 + H+ in the cytosol. Proline Dehydrogenase (EC 1.5.-.-, 1.5.99.8), encoded by CJE12_RS03190.
- trans-4-hydroxy-L-proline + FAD ⇌ L-1-Pyrroline-3-hydroxy-5-carboxylate + FADH2 + H+ in the cytosol. Proline dehydrogenase (trans-4-Hydroxy-L-proline) (EC 1.5.99.8), encoded by CJE12_RS03190.
- H2O + 2 H+ + Urea → CO2 + 2 Ammonium in the cytosol. urease (EC 3.5.1.5), encoded by CJE12_RS01205.

Subsystem: Arginine and proline metabolism